purine ribonucleosides degradation in Parabacteroides distasonis ATCC 8503
Subsystem of Generated by homology with MetaCyc database (JunGeng/Microbiota-D3), a genome-scale metabolic model of Parabacteroides distasonis ATCC 8503. It holds 3 reactions and 1 gene.

1. inosine phosphorylase, EC 2.4.2.1
   inosine + phosphate ⇌ hypoxanthine + alpha-D-ribose-1-phosphate  (system)
   Genes: WP_008779883.1
   Evidence: PMID 11337031

2. guanosine phosphorylase, EC 2.4.2.15, 2.4.2.1
   guanosine + phosphate ⇌ guanine + alpha-D-ribose-1-phosphate  (system)
   Genes: WP_008779883.1

3. xanthosine phosphorylase;purine nucleoside phosphorylase, EC 2.4.2.1
   phosphate + xanthosine → alpha-D-ribose-1-phosphate + xanthine  (system)
   Genes: WP_008779883.1
   Evidence: PMID 11337031, 12180982